# Glutathione metabolism - Chlamydia pneumoniae CWL029
KEGG pathway cpn00480
Organism: Chlamydia pneumoniae CWL029 (Prokaryotes > Bacteria > Chlamydiota > Chlamydia)
The steps and any description are KEGG's general ones. This genome's genes are matched to them by orthology.
Class: Metabolism > Metabolism of other amino acids

Reactions
- Cys-Gly => Glycine + L-Cysteine. Cys-Gly + H2O <=> L-Cysteine + Glycine (R00899, EC 3.4.11.1). Catalysed by leucyl aminopeptidase: pepA (CPn_0385).
- R-S-Cysteinylglycine => S-Substituted L-cysteine + Glycine. R-S-Cysteinylglycine + H2O <=> S-Substituted L-cysteine + Glycine (R04951, EC 3.4.11.1). Catalysed by leucyl aminopeptidase: pepA.
- NADP+ => NADPH. 6-Phospho-D-gluconate + NADP+ <=> D-Ribulose 5-phosphate + CO2 + NADPH + H+ (R01528, EC 1.1.1.44). Catalysed by 6-phosphogluconate dehydrogenase: gnd (CPn_0360).
- NADP+ => NADPH. beta-D-Glucose 6-phosphate + NADP+ <=> D-Glucono-1,5-lactone 6-phosphate + NADPH + H+ (R02736, EC 1.1.1.363, 1.1.1.49). Catalysed by glucose-6-phosphate 1-dehydrogenase: zwf (CPn_0238).
